Pathway: Metabolic pathways - Grimontia kaedaensis (part 1 of 9)
KEGG pathway gkd01100
Organism: Grimontia kaedaensis (Prokaryotes > Bacteria > other Gammaproteobacteria > Grimontia)
The steps and any description are KEGG's general ones. This genome's genes are matched to them by orthology.
Class: Pathway map

Fatty acid biosynthesis, elongation (module M00083, complete in this genome):
(1) Acetyl-[acyl-carrier protein] + Malonyl-[acyl-carrier protein] <=> Acetoacetyl-[acp]. Acetyl-[acyl-carrier protein] + Malonyl-[acyl-carrier protein] <=> Acetoacetyl-[acp] + CO2 + Acyl-carrier protein (R04355, EC 2.3.1.179, 2.3.1.41). Catalysed by 3-oxoacyl-[acyl-carrier-protein] synthase I: fabB (K6Q96_04275); 3-oxoacyl-[acyl-carrier-protein] synthase II: fabF (K6Q96_06305).
(2) Acetoacetyl-[acp] <=> (3R)-3-Hydroxybutanoyl-[acyl-carrier protein]. (3R)-3-Hydroxybutanoyl-[acyl-carrier protein] + NADP+ <=> Acetoacetyl-[acp] + NADPH + H+ (R04533, EC 1.1.1.100). Catalysed by 3-oxoacyl-[acyl-carrier protein] reductase: fabG (K6Q96_06295).
(3) (3R)-3-Hydroxybutanoyl-[acyl-carrier protein] <=> But-2-enoyl-[acyl-carrier protein]. (3R)-3-Hydroxybutanoyl-[acyl-carrier protein] <=> But-2-enoyl-[acyl-carrier protein] + H2O (R04428, EC 4.2.1.59). Catalysed by 3-hydroxyacyl-[acyl-carrier protein] dehydratase / trans-2-decenoyl-[acyl-carrier protein] isomerase: fabA (K6Q96_08670); 3-hydroxyacyl-[acyl-carrier-protein] dehydratase: fabZ (K6Q96_03400).
(4) But-2-enoyl-[acyl-carrier protein] <=> Butyryl-[acp]. Butyryl-[acp] + NAD+ <=> But-2-enoyl-[acyl-carrier protein] + NADH + H+ (R04429, EC 1.3.1.9). Catalysed by enoyl-[acyl-carrier protein] reductase / trans-2-enoyl-CoA reductase (NAD+): K6Q96_10600, K6Q96_11325.
(5) Butyryl-[acp] + Malonyl-[acyl-carrier protein] <=> 3-Oxohexanoyl-[acp]. Butyryl-[acp] + Malonyl-[acyl-carrier protein] <=> 3-Oxohexanoyl-[acp] + CO2 + Acyl-carrier protein (R04952, EC 2.3.1.179, 2.3.1.41). Catalysed by 3-oxoacyl-[acyl-carrier-protein] synthase I: fabB; 3-oxoacyl-[acyl-carrier-protein] synthase II: fabF.
(6) 3-Oxohexanoyl-[acp] <=> (3R)-3-Hydroxyhexanoyl-[acyl-carrier protein]. (3R)-3-Hydroxyhexanoyl-[acyl-carrier protein] + NADP+ <=> 3-Oxohexanoyl-[acp] + NADPH + H+ (R04953, EC 1.1.1.100). Catalysed by 3-oxoacyl-[acyl-carrier protein] reductase: fabG.
(7) (3R)-3-Hydroxyhexanoyl-[acyl-carrier protein] <=> trans-Hex-2-enoyl-[acp]. (3R)-3-Hydroxyhexanoyl-[acyl-carrier protein] <=> trans-Hex-2-enoyl-[acp] + H2O (R04954, EC 4.2.1.59). Catalysed by 3-hydroxyacyl-[acyl-carrier protein] dehydratase / trans-2-decenoyl-[acyl-carrier protein] isomerase: fabA; 3-hydroxyacyl-[acyl-carrier-protein] dehydratase: fabZ.
(8) trans-Hex-2-enoyl-[acp] <=> Hexanoyl-[acp]. Hexanoyl-[acp] + NAD+ <=> trans-Hex-2-enoyl-[acp] + NADH + H+ (R04955, EC 1.3.1.9). Catalysed by enoyl-[acyl-carrier protein] reductase / trans-2-enoyl-CoA reductase (NAD+): K6Q96_10600, K6Q96_11325.
(9) Hexanoyl-[acp] + Malonyl-[acyl-carrier protein] <=> 3-Oxooctanoyl-[acp]. Hexanoyl-[acp] + Malonyl-[acyl-carrier protein] <=> 3-Oxooctanoyl-[acp] + CO2 + Acyl-carrier protein (R04957, EC 2.3.1.179, 2.3.1.41). Catalysed by 3-oxoacyl-[acyl-carrier-protein] synthase I: fabB; 3-oxoacyl-[acyl-carrier-protein] synthase II: fabF.
(10) 3-Oxooctanoyl-[acp] <=> (3R)-3-Hydroxyoctanoyl-[acyl-carrier protein]. (3R)-3-Hydroxyoctanoyl-[acyl-carrier protein] + NADP+ <=> 3-Oxooctanoyl-[acp] + NADPH + H+ (R04536, EC 1.1.1.100). Catalysed by 3-oxoacyl-[acyl-carrier protein] reductase: fabG.
(11) (3R)-3-Hydroxyoctanoyl-[acyl-carrier protein] <=> trans-Oct-2-enoyl-[acp]. (3R)-3-Hydroxyoctanoyl-[acyl-carrier protein] <=> trans-Oct-2-enoyl-[acp] + H2O (R04537, EC 4.2.1.59). Catalysed by 3-hydroxyacyl-[acyl-carrier protein] dehydratase / trans-2-decenoyl-[acyl-carrier protein] isomerase: fabA; 3-hydroxyacyl-[acyl-carrier-protein] dehydratase: fabZ.
(12) trans-Oct-2-enoyl-[acp] <=> Octanoyl-[acp]. Octanoyl-[acp] + NAD+ <=> trans-Oct-2-enoyl-[acp] + NADH + H+ (R04958, EC 1.3.1.9). Catalysed by enoyl-[acyl-carrier protein] reductase / trans-2-enoyl-CoA reductase (NAD+): K6Q96_10600, K6Q96_11325.
(13) Octanoyl-[acp] + Malonyl-[acyl-carrier protein] <=> 3-Oxodecanoyl-[acp]. Octanoyl-[acp] + Malonyl-[acyl-carrier protein] <=> 3-Oxodecanoyl-[acp] + CO2 + Acyl-carrier protein (R04960, EC 2.3.1.179, 2.3.1.41). Catalysed by 3-oxoacyl-[acyl-carrier-protein] synthase I: fabB; 3-oxoacyl-[acyl-carrier-protein] synthase II: fabF.
(14) 3-Oxodecanoyl-[acp] <=> (3R)-3-Hydroxydecanoyl-[acyl-carrier protein]. (3R)-3-Hydroxydecanoyl-[acyl-carrier protein] + NADP+ <=> 3-Oxodecanoyl-[acp] + NADPH (R04534, EC 1.1.1.100). Catalysed by 3-oxoacyl-[acyl-carrier protein] reductase: fabG.
(15) (3R)-3-Hydroxydecanoyl-[acyl-carrier protein] <=> trans-Dec-2-enoyl-[acp]. (3R)-3-Hydroxydecanoyl-[acyl-carrier protein] <=> trans-Dec-2-enoyl-[acp] + H2O (R04535, EC 4.2.1.59). Catalysed by 3-hydroxyacyl-[acyl-carrier protein] dehydratase / trans-2-decenoyl-[acyl-carrier protein] isomerase: fabA; 3-hydroxyacyl-[acyl-carrier-protein] dehydratase: fabZ.
(16) trans-Dec-2-enoyl-[acp] <=> Decanoyl-[acp]. Decanoyl-[acp] + NAD+ <=> trans-Dec-2-enoyl-[acp] + NADH + H+ (R04961, EC 1.3.1.9). Catalysed by enoyl-[acyl-carrier protein] reductase / trans-2-enoyl-CoA reductase (NAD+): K6Q96_10600, K6Q96_11325.
(17) Decanoyl-[acp] + Malonyl-[acyl-carrier protein] <=> 3-Oxododecanoyl-[acp]. Decanoyl-[acp] + Malonyl-[acyl-carrier protein] <=> 3-Oxododecanoyl-[acp] + CO2 + Acyl-carrier protein (R04963, EC 2.3.1.179, 2.3.1.41). Catalysed by 3-oxoacyl-[acyl-carrier-protein] synthase I: fabB; 3-oxoacyl-[acyl-carrier-protein] synthase II: fabF.
(18) 3-Oxododecanoyl-[acp] <=> (3R)-3-Hydroxydodecanoyl-[acyl-carrier protein]. (3R)-3-Hydroxydodecanoyl-[acyl-carrier protein] + NADP+ <=> 3-Oxododecanoyl-[acp] + NADPH + H+ (R04964, EC 1.1.1.100). Catalysed by 3-oxoacyl-[acyl-carrier protein] reductase: fabG.
(19) (3R)-3-Hydroxydodecanoyl-[acyl-carrier protein] <=> trans-Dodec-2-enoyl-[acp]. (3R)-3-Hydroxydodecanoyl-[acyl-carrier protein] <=> trans-Dodec-2-enoyl-[acp] + H2O (R04965, EC 4.2.1.59). Catalysed by 3-hydroxyacyl-[acyl-carrier protein] dehydratase / trans-2-decenoyl-[acyl-carrier protein] isomerase: fabA; 3-hydroxyacyl-[acyl-carrier-protein] dehydratase: fabZ.
(20) trans-Dodec-2-enoyl-[acp] <=> Dodecanoyl-[acyl-carrier protein]. Dodecanoyl-[acyl-carrier protein] + NAD+ <=> trans-Dodec-2-enoyl-[acp] + NADH + H+ (R04724, EC 1.3.1.9). Catalysed by enoyl-[acyl-carrier protein] reductase / trans-2-enoyl-CoA reductase (NAD+): K6Q96_10600, K6Q96_11325.
(21) Dodecanoyl-[acyl-carrier protein] + Malonyl-[acyl-carrier protein] <=> 3-Oxotetradecanoyl-[acp]. Dodecanoyl-[acyl-carrier protein] + Malonyl-[acyl-carrier protein] <=> 3-Oxotetradecanoyl-[acp] + CO2 + Acyl-carrier protein (R04726, EC 2.3.1.179, 2.3.1.41). Catalysed by 3-oxoacyl-[acyl-carrier-protein] synthase I: fabB; 3-oxoacyl-[acyl-carrier-protein] synthase II: fabF.
(22) 3-Oxotetradecanoyl-[acp] <=> (3R)-3-Hydroxytetradecanoyl-[acyl-carrier protein]. (3R)-3-Hydroxytetradecanoyl-[acyl-carrier protein] + NADP+ <=> 3-Oxotetradecanoyl-[acp] + NADPH + H+ (R04566, EC 1.1.1.100). Catalysed by 3-oxoacyl-[acyl-carrier protein] reductase: fabG.
(23) (3R)-3-Hydroxytetradecanoyl-[acyl-carrier protein] <=> trans-Tetradec-2-enoyl-[acp]. (3R)-3-Hydroxytetradecanoyl-[acyl-carrier protein] <=> trans-Tetradec-2-enoyl-[acp] + H2O (R04568, EC 4.2.1.59). Catalysed by 3-hydroxyacyl-[acyl-carrier protein] dehydratase / trans-2-decenoyl-[acyl-carrier protein] isomerase: fabA; 3-hydroxyacyl-[acyl-carrier-protein] dehydratase: fabZ.
(24) trans-Tetradec-2-enoyl-[acp] <=> Tetradecanoyl-[acp]. Tetradecanoyl-[acp] + NAD+ <=> trans-Tetradec-2-enoyl-[acp] + NADH + H+ (R04966, EC 1.3.1.9). Catalysed by enoyl-[acyl-carrier protein] reductase / trans-2-enoyl-CoA reductase (NAD+): K6Q96_10600, K6Q96_11325.
(25) Tetradecanoyl-[acp] + Malonyl-[acyl-carrier protein] <=> 3-Oxohexadecanoyl-[acp]. Tetradecanoyl-[acp] + Malonyl-[acyl-carrier protein] <=> 3-Oxohexadecanoyl-[acp] + CO2 + Acyl-carrier protein (R04968, EC 2.3.1.179, 2.3.1.41). Catalysed by 3-oxoacyl-[acyl-carrier-protein] synthase I: fabB; 3-oxoacyl-[acyl-carrier-protein] synthase II: fabF.
(26) 3-Oxohexadecanoyl-[acp] <=> (3R)-3-Hydroxypalmitoyl-[acyl-carrier protein]. (3R)-3-Hydroxypalmitoyl-[acyl-carrier protein] + NADP+ <=> 3-Oxohexadecanoyl-[acp] + NADPH + H+ (R04543, EC 1.1.1.100). Catalysed by 3-oxoacyl-[acyl-carrier protein] reductase: fabG.
(27) (3R)-3-Hydroxypalmitoyl-[acyl-carrier protein] <=> trans-Hexadec-2-enoyl-[acp]. (3R)-3-Hydroxypalmitoyl-[acyl-carrier protein] <=> trans-Hexadec-2-enoyl-[acp] + H2O (R04544, EC 4.2.1.59). Catalysed by 3-hydroxyacyl-[acyl-carrier protein] dehydratase / trans-2-decenoyl-[acyl-carrier protein] isomerase: fabA; 3-hydroxyacyl-[acyl-carrier-protein] dehydratase: fabZ.
(28) trans-Hexadec-2-enoyl-[acp] <=> Hexadecanoyl-[acp]. Hexadecanoyl-[acp] + NAD+ <=> trans-Hexadec-2-enoyl-[acp] + NADH + H+ (R04969, EC 1.3.1.9). Catalysed by enoyl-[acyl-carrier protein] reductase / trans-2-enoyl-CoA reductase (NAD+): K6Q96_10600, K6Q96_11325.

beta-Oxidation (module M00087, complete in this genome):
(1) Palmitoyl-CoA <=> trans-Hexadec-2-enoyl-CoA. Palmitoyl-CoA + FAD <=> trans-Hexadec-2-enoyl-CoA + FADH2 (R01279, EC 1.3.99.-). Catalysed by acyl-CoA dehydrogenase: fadE (K6Q96_03565), K6Q96_11330.
(2) trans-Hexadec-2-enoyl-CoA <=> (S)-3-Hydroxyhexadecanoyl-CoA. (S)-3-Hydroxyhexadecanoyl-CoA <=> trans-Hexadec-2-enoyl-CoA + H2O (R04738, EC 4.2.1.17). Catalysed by 3-hydroxyacyl-CoA dehydrogenase / enoyl-CoA hydratase / 3-hydroxybutyryl-CoA epimerase: fadJ (K6Q96_04225); 3-hydroxyacyl-CoA dehydrogenase / enoyl-CoA hydratase / 3-hydroxybutyryl-CoA epimerase / enoyl-CoA isomerase: fadB (K6Q96_00075).
(3) (S)-3-Hydroxyhexadecanoyl-CoA <=> 3-Oxopalmitoyl-CoA. (S)-3-Hydroxyhexadecanoyl-CoA + NAD+ <=> 3-Oxopalmitoyl-CoA + NADH + H+ (R04737, EC 1.1.1.35). Catalysed by 3-hydroxyacyl-CoA dehydrogenase / enoyl-CoA hydratase / 3-hydroxybutyryl-CoA epimerase: fadJ; 3-hydroxyacyl-CoA dehydrogenase / enoyl-CoA hydratase / 3-hydroxybutyryl-CoA epimerase / enoyl-CoA isomerase: fadB; 3-hydroxyacyl-CoA dehydrogenase: K6Q96_19050.
(4) 3-Oxopalmitoyl-CoA <=> Tetradecanoyl-CoA + Acetyl-CoA. Tetradecanoyl-CoA + Acetyl-CoA <=> CoA + 3-Oxopalmitoyl-CoA (R03991, EC 2.3.1.16). Catalysed by acetyl-CoA acyltransferase: fadA (K6Q96_00070), fadI (K6Q96_04220).
(5) Tetradecanoyl-CoA <=> trans-Tetradec-2-enoyl-CoA. Tetradecanoyl-CoA + FAD <=> trans-Tetradec-2-enoyl-CoA + FADH2 (R03990, EC 1.3.99.-). Catalysed by acyl-CoA dehydrogenase: fadE, K6Q96_11330.
(6) trans-Tetradec-2-enoyl-CoA <=> (S)-3-Hydroxytetradecanoyl-CoA. (S)-3-Hydroxytetradecanoyl-CoA <=> trans-Tetradec-2-enoyl-CoA + H2O (R04740, EC 4.2.1.17). Catalysed by 3-hydroxyacyl-CoA dehydrogenase / enoyl-CoA hydratase / 3-hydroxybutyryl-CoA epimerase: fadJ; 3-hydroxyacyl-CoA dehydrogenase / enoyl-CoA hydratase / 3-hydroxybutyryl-CoA epimerase / enoyl-CoA isomerase: fadB.
(7) (S)-3-Hydroxytetradecanoyl-CoA <=> 3-Oxotetradecanoyl-CoA. (S)-3-Hydroxytetradecanoyl-CoA + NAD+ <=> 3-Oxotetradecanoyl-CoA + NADH (R04739, EC 1.1.1.35). Catalysed by 3-hydroxyacyl-CoA dehydrogenase / enoyl-CoA hydratase / 3-hydroxybutyryl-CoA epimerase: fadJ; 3-hydroxyacyl-CoA dehydrogenase / enoyl-CoA hydratase / 3-hydroxybutyryl-CoA epimerase / enoyl-CoA isomerase: fadB; 3-hydroxyacyl-CoA dehydrogenase: K6Q96_19050.
(8) 3-Oxotetradecanoyl-CoA <=> Lauroyl-CoA + Acetyl-CoA. Lauroyl-CoA + Acetyl-CoA <=> CoA + 3-Oxotetradecanoyl-CoA (R03858, EC 2.3.1.16). Catalysed by acetyl-CoA acyltransferase: fadA, fadI.
(9) Lauroyl-CoA <=> 2-trans-Dodecenoyl-CoA. Lauroyl-CoA + FAD <=> 2-trans-Dodecenoyl-CoA + FADH2 (R03857, EC 1.3.99.-). Catalysed by acyl-CoA dehydrogenase: fadE, K6Q96_11330.
(10) 2-trans-Dodecenoyl-CoA <=> (S)-3-Hydroxydodecanoyl-CoA. (S)-3-Hydroxydodecanoyl-CoA <=> 2-trans-Dodecenoyl-CoA + H2O (R04170, EC 4.2.1.17). Catalysed by 3-hydroxyacyl-CoA dehydrogenase / enoyl-CoA hydratase / 3-hydroxybutyryl-CoA epimerase: fadJ; 3-hydroxyacyl-CoA dehydrogenase / enoyl-CoA hydratase / 3-hydroxybutyryl-CoA epimerase / enoyl-CoA isomerase: fadB.
(11) (S)-3-Hydroxydodecanoyl-CoA <=> 3-Oxododecanoyl-CoA. (S)-3-Hydroxydodecanoyl-CoA + NAD+ <=> 3-Oxododecanoyl-CoA + NADH + H+ (R04741, EC 1.1.1.35). Catalysed by 3-hydroxyacyl-CoA dehydrogenase / enoyl-CoA hydratase / 3-hydroxybutyryl-CoA epimerase: fadJ; 3-hydroxyacyl-CoA dehydrogenase / enoyl-CoA hydratase / 3-hydroxybutyryl-CoA epimerase / enoyl-CoA isomerase: fadB; 3-hydroxyacyl-CoA dehydrogenase: K6Q96_19050.
(12) 3-Oxododecanoyl-CoA <=> Decanoyl-CoA + Acetyl-CoA. Decanoyl-CoA + Acetyl-CoA <=> CoA + 3-Oxododecanoyl-CoA (R04742, EC 2.3.1.16). Catalysed by acetyl-CoA acyltransferase: fadA, fadI.
(13) Decanoyl-CoA <=> trans-Dec-2-enoyl-CoA. Decanoyl-CoA + FAD <=> trans-Dec-2-enoyl-CoA + FADH2 (R04754, EC 1.3.99.-). Catalysed by acyl-CoA dehydrogenase: fadE, K6Q96_11330.
(14) trans-Dec-2-enoyl-CoA <=> (S)-Hydroxydecanoyl-CoA. (S)-Hydroxydecanoyl-CoA <=> trans-Dec-2-enoyl-CoA + H2O (R04744, EC 4.2.1.17). Catalysed by 3-hydroxyacyl-CoA dehydrogenase / enoyl-CoA hydratase / 3-hydroxybutyryl-CoA epimerase: fadJ; 3-hydroxyacyl-CoA dehydrogenase / enoyl-CoA hydratase / 3-hydroxybutyryl-CoA epimerase / enoyl-CoA isomerase: fadB.
(15) (S)-Hydroxydecanoyl-CoA <=> 3-Oxodecanoyl-CoA. (S)-Hydroxydecanoyl-CoA + NAD+ <=> 3-Oxodecanoyl-CoA + NADH + H+ (R04743, EC 1.1.1.35). Catalysed by 3-hydroxyacyl-CoA dehydrogenase: K6Q96_19050.
(16) 3-Oxodecanoyl-CoA <=> Octanoyl-CoA + Acetyl-CoA. Octanoyl-CoA + Acetyl-CoA <=> CoA + 3-Oxodecanoyl-CoA (R03778, EC 2.3.1.16). Catalysed by acetyl-CoA acyltransferase: fadA, fadI.
(17) Octanoyl-CoA <=> trans-Oct-2-enoyl-CoA. Octanoyl-CoA + FAD <=> trans-Oct-2-enoyl-CoA + FADH2 (R03777, EC 1.3.99.-). Catalysed by acyl-CoA dehydrogenase: fadE, K6Q96_11330.
(18) trans-Oct-2-enoyl-CoA <=> (S)-3-Hydroxyoctanoyl-CoA. (S)-3-Hydroxyoctanoyl-CoA <=> trans-Oct-2-enoyl-CoA + H2O (R04746, EC 4.2.1.17). Catalysed by 3-hydroxyacyl-CoA dehydrogenase / enoyl-CoA hydratase / 3-hydroxybutyryl-CoA epimerase: fadJ; 3-hydroxyacyl-CoA dehydrogenase / enoyl-CoA hydratase / 3-hydroxybutyryl-CoA epimerase / enoyl-CoA isomerase: fadB.
(19) (S)-3-Hydroxyoctanoyl-CoA <=> 3-Oxooctanoyl-CoA. (S)-3-Hydroxyoctanoyl-CoA + NAD+ <=> 3-Oxooctanoyl-CoA + NADH + H+ (R04745, EC 1.1.1.35). Catalysed by 3-hydroxyacyl-CoA dehydrogenase / enoyl-CoA hydratase / 3-hydroxybutyryl-CoA epimerase: fadJ; 3-hydroxyacyl-CoA dehydrogenase / enoyl-CoA hydratase / 3-hydroxybutyryl-CoA epimerase / enoyl-CoA isomerase: fadB; 3-hydroxyacyl-CoA dehydrogenase: K6Q96_19050.
(20) 3-Oxooctanoyl-CoA <=> Hexanoyl-CoA + Acetyl-CoA. Hexanoyl-CoA + Acetyl-CoA <=> CoA + 3-Oxooctanoyl-CoA (R04747, EC 2.3.1.16). Catalysed by acetyl-CoA acyltransferase: fadA, fadI.
(21) Hexanoyl-CoA <=> trans-Hex-2-enoyl-CoA. Hexanoyl-CoA + FAD <=> trans-Hex-2-enoyl-CoA + FADH2 (R04751, EC 1.3.99.-). Catalysed by acyl-CoA dehydrogenase: fadE, K6Q96_11330.
(22) trans-Hex-2-enoyl-CoA <=> (S)-Hydroxyhexanoyl-CoA. (S)-Hydroxyhexanoyl-CoA <=> trans-Hex-2-enoyl-CoA + H2O (R04749, EC 4.2.1.17). Catalysed by 3-hydroxyacyl-CoA dehydrogenase / enoyl-CoA hydratase / 3-hydroxybutyryl-CoA epimerase: fadJ; 3-hydroxyacyl-CoA dehydrogenase / enoyl-CoA hydratase / 3-hydroxybutyryl-CoA epimerase / enoyl-CoA isomerase: fadB.
(23) (S)-Hydroxyhexanoyl-CoA <=> 3-Oxohexanoyl-CoA. (S)-Hydroxyhexanoyl-CoA + NAD+ <=> 3-Oxohexanoyl-CoA + NADH + H+ (R04748, EC 1.1.1.35). Catalysed by 3-hydroxyacyl-CoA dehydrogenase / enoyl-CoA hydratase / 3-hydroxybutyryl-CoA epimerase: fadJ; 3-hydroxyacyl-CoA dehydrogenase / enoyl-CoA hydratase / 3-hydroxybutyryl-CoA epimerase / enoyl-CoA isomerase: fadB; 3-hydroxyacyl-CoA dehydrogenase: K6Q96_19050.
(24) 3-Oxohexanoyl-CoA <=> Butanoyl-CoA + Acetyl-CoA. Acetyl-CoA + Butanoyl-CoA <=> CoA + 3-Oxohexanoyl-CoA (R01177, EC 2.3.1.16, 2.3.1.9). Catalysed by acetyl-CoA C-acetyltransferase: K6Q96_03225, K6Q96_17350; acetyl-CoA acyltransferase: fadA, fadI.
(25) Butanoyl-CoA <=> Crotonoyl-CoA. Butanoyl-CoA + FAD <=> FADH2 + Crotonoyl-CoA (R01175, EC 1.3.99.-). Catalysed by acyl-CoA dehydrogenase: fadE, K6Q96_11330.
(26) Crotonoyl-CoA <=> (S)-3-Hydroxybutanoyl-CoA. (S)-3-Hydroxybutanoyl-CoA <=> Crotonoyl-CoA + H2O (R03026, EC 4.2.1.17). Catalysed by 3-hydroxyacyl-CoA dehydrogenase / enoyl-CoA hydratase / 3-hydroxybutyryl-CoA epimerase: fadJ; 3-hydroxyacyl-CoA dehydrogenase / enoyl-CoA hydratase / 3-hydroxybutyryl-CoA epimerase / enoyl-CoA isomerase: fadB.
(27) (S)-3-Hydroxybutanoyl-CoA <=> Acetoacetyl-CoA. (S)-3-Hydroxybutanoyl-CoA + NAD+ <=> Acetoacetyl-CoA + NADH + H+ (R01975, EC 1.1.1.35). Catalysed by 3-hydroxyacyl-CoA dehydrogenase / enoyl-CoA hydratase / 3-hydroxybutyryl-CoA epimerase: fadJ; 3-hydroxyacyl-CoA dehydrogenase / enoyl-CoA hydratase / 3-hydroxybutyryl-CoA epimerase / enoyl-CoA isomerase: fadB; 3-hydroxyacyl-CoA dehydrogenase: K6Q96_19050.
(28) Acetoacetyl-CoA <=> Acetyl-CoA. 2 Acetyl-CoA <=> CoA + Acetoacetyl-CoA (R00238, EC 2.3.1.16, 2.3.1.9). Catalysed by acetyl-CoA C-acetyltransferase: K6Q96_03225, K6Q96_17350; acetyl-CoA acyltransferase: fadA, fadI.

Reductive pentose phosphate cycle (Calvin cycle) (module M00165, complete in this genome):
(1) CO2 + D-Ribulose 1,5-bisphosphate <=> 3-Phospho-D-glycerate. D-Ribulose 1,5-bisphosphate + CO2 + H2O <=> 2 3-Phospho-D-glycerate (R00024, EC 4.1.1.39). Catalysed by ribulose-bisphosphate carboxylase large chain: K6Q96_08555; ribulose-bisphosphate carboxylase small chain: K6Q96_08550.
(2) 3-Phospho-D-glycerate <=> 3-Phospho-D-glyceroyl phosphate. ATP + 3-Phospho-D-glycerate <=> ADP + 3-Phospho-D-glyceroyl phosphate (R01512, EC 2.7.2.3). Catalysed by phosphoglycerate kinase: K6Q96_02405.
(3) 3-Phospho-D-glyceroyl phosphate <=> D-Glyceraldehyde 3-phosphate. D-Glyceraldehyde 3-phosphate + Orthophosphate + NAD+ <=> 3-Phospho-D-glyceroyl phosphate + NADH + H+ (R01061, EC 1.2.1.12). Catalysed by glyceraldehyde 3-phosphate dehydrogenase (phosphorylating): gap (K6Q96_12150), K6Q96_23480.
(4) D-Glyceraldehyde 3-phosphate <=> Glycerone phosphate (R01015, EC 5.3.1.1). Catalysed by triosephosphate isomerase (TIM): tpiA (K6Q96_00810).
(5) D-Glyceraldehyde 3-phosphate + Glycerone phosphate <=> D-Fructose 1,6-bisphosphate. D-Fructose 1,6-bisphosphate <=> Glycerone phosphate + D-Glyceraldehyde 3-phosphate (R01068, EC 4.1.2.13). Catalysed by fructose-bisphosphate aldolase, class II: fbaA (K6Q96_02410), K6Q96_05995, fba (K6Q96_08560).
(6) D-Fructose 1,6-bisphosphate <=> D-Fructose 6-phosphate. D-Fructose 1,6-bisphosphate + H2O <=> D-Fructose 6-phosphate + Orthophosphate (R00762, EC 3.1.3.11). Catalysed by fructose-1,6-bisphosphatase II: glpX (K6Q96_00845); fructose-1,6-bisphosphatase I: K6Q96_08570, fbp (K6Q96_15125).
(7) D-Fructose 6-phosphate + D-Glyceraldehyde 3-phosphate <=> D-Erythrose 4-phosphate + D-Xylulose 5-phosphate (R01067, EC 2.2.1.1). Catalysed by transketolase: tkt (K6Q96_02395), tkt (K6Q96_23090).
(8) D-Erythrose 4-phosphate + Glycerone phosphate <=> Sedoheptulose 1,7-bisphosphate. Sedoheptulose 1,7-bisphosphate <=> Glycerone phosphate + D-Erythrose 4-phosphate (R01829, EC 4.1.2.13). Catalysed by fructose-bisphosphate aldolase, class II: fbaA, K6Q96_05995, fba.
(9) From the product of step 7: D-Erythrose 4-phosphate + D-Fructose 6-phosphate <=> Sedoheptulose 7-phosphate + D-Glyceraldehyde 3-phosphate. Sedoheptulose 7-phosphate + D-Glyceraldehyde 3-phosphate <=> D-Erythrose 4-phosphate + D-Fructose 6-phosphate (R08575, EC 2.2.1.2). Catalysed by transaldolase: tal (K6Q96_23085).
(10) From the product of step 8: Sedoheptulose 1,7-bisphosphate <=> Sedoheptulose 7-phosphate. Reaction R01845. No gene is listed for this step.
(11) Sedoheptulose 7-phosphate + D-Glyceraldehyde 3-phosphate <=> D-Ribose 5-phosphate + D-Xylulose 5-phosphate (R01641, EC 2.2.1.1). Catalysed by transketolase: tkt.
(12) D-Ribose 5-phosphate <=> D-Ribulose 5-phosphate (R01056, EC 5.3.1.6). Catalysed by ribose 5-phosphate isomerase A: rpiA (K6Q96_02585).
(13) From the product of step 11: D-Xylulose 5-phosphate <=> D-Ribulose 5-phosphate. D-Ribulose 5-phosphate <=> D-Xylulose 5-phosphate (R01529, EC 5.1.3.1). Catalysed by ribulose-phosphate 3-epimerase: rpe (K6Q96_01030).
(14) D-Ribulose 5-phosphate <=> D-Ribulose 1,5-bisphosphate. ATP + D-Ribulose 5-phosphate <=> ADP + D-Ribulose 1,5-bisphosphate (R01523, EC 2.7.1.19). Catalysed by phosphoribulokinase: K6Q96_01115, K6Q96_08565.

De novo purine biosynthesis, PRPP + glutamine => IMP (module M00048, complete in this genome):
(1) 5-Phospho-alpha-D-ribose 1-diphosphate + L-Glutamine <=> 5-Phosphoribosylamine. 5-Phosphoribosylamine + Diphosphate + L-Glutamate <=> L-Glutamine + 5-Phospho-alpha-D-ribose 1-diphosphate + H2O (R01072, EC 2.4.2.14). Catalysed by amidophosphoribosyltransferase: purF (K6Q96_04320).
(2) 5-Phosphoribosylamine <=> 5'-Phosphoribosylglycinamide. ATP + 5-Phosphoribosylamine + Glycine <=> ADP + Orthophosphate + 5'-Phosphoribosylglycinamide (R04144, EC 6.3.4.13). Catalysed by phosphoribosylamine---glycine ligase: purD (K6Q96_15875).
(3) 5'-Phosphoribosylglycinamide <=> 5'-Phosphoribosyl-N-formylglycinamide. 10-Formyltetrahydrofolate + 5'-Phosphoribosylglycinamide <=> Tetrahydrofolate + 5'-Phosphoribosyl-N-formylglycinamide (R04325, EC 2.1.2.2). Catalysed by phosphoribosylglycinamide formyltransferase 1: purN (K6Q96_03580). Alternatively: Formate + ATP + 5'-Phosphoribosylglycinamide <=> ADP + Orthophosphate + 5'-Phosphoribosyl-N-formylglycinamide (R06974, EC 6.3.1.21). Catalysed by phosphoribosylglycinamide formyltransferase 2: purT (K6Q96_09780).
(4) 5'-Phosphoribosyl-N-formylglycinamide <=> 2-(Formamido)-N1-(5'-phosphoribosyl)acetamidine. ATP + 5'-Phosphoribosyl-N-formylglycinamide + L-Glutamine + H2O <=> ADP + Orthophosphate + 2-(Formamido)-N1-(5'-phosphoribosyl)acetamidine + L-Glutamate (R04463, EC 6.3.5.3). Catalysed by phosphoribosylformylglycinamidine synthase: purL (K6Q96_13400).
(5) 2-(Formamido)-N1-(5'-phosphoribosyl)acetamidine <=> Aminoimidazole ribotide. ATP + 2-(Formamido)-N1-(5'-phosphoribosyl)acetamidine <=> ADP + Orthophosphate + Aminoimidazole ribotide (R04208, EC 6.3.3.1). Catalysed by phosphoribosylformylglycinamidine cyclo-ligase: purM (K6Q96_03585).
(6) Aminoimidazole ribotide <=> 5-Carboxyamino-1-(5-phospho-D-ribosyl)imidazole. ATP + Aminoimidazole ribotide + HCO3- <=> ADP + Orthophosphate + 5-Carboxyamino-1-(5-phospho-D-ribosyl)imidazole (R07404, EC 6.3.4.18). Catalysed by 5-(carboxyamino)imidazole ribonucleotide synthase: K6Q96_16630.
(7) 5-Carboxyamino-1-(5-phospho-D-ribosyl)imidazole <=> 1-(5-Phospho-D-ribosyl)-5-amino-4-imidazolecarboxylate (R07405, EC 5.4.99.18). Catalysed by 5-(carboxyamino)imidazole ribonucleotide mutase: purE (K6Q96_16625).
(8) 1-(5-Phospho-D-ribosyl)-5-amino-4-imidazolecarboxylate <=> 1-(5'-Phosphoribosyl)-5-amino-4-(N-succinocarboxamide)-imidazole. ATP + 1-(5-Phospho-D-ribosyl)-5-amino-4-imidazolecarboxylate + L-Aspartate <=> ADP + Orthophosphate + 1-(5'-Phosphoribosyl)-5-amino-4-(N-succinocarboxamide)-imidazole (R04591, EC 6.3.2.6). Catalysed by phosphoribosylaminoimidazole-succinocarboxamide synthase: K6Q96_03655.
(9) 1-(5'-Phosphoribosyl)-5-amino-4-(N-succinocarboxamide)-imidazole <=> 1-(5'-Phosphoribosyl)-5-amino-4-imidazolecarboxamide. 1-(5'-Phosphoribosyl)-5-amino-4-(N-succinocarboxamide)-imidazole <=> Fumarate + 1-(5'-Phosphoribosyl)-5-amino-4-imidazolecarboxamide (R04559, EC 4.3.2.2). Catalysed by adenylosuccinate lyase: purB (K6Q96_11800).
(10) 1-(5'-Phosphoribosyl)-5-amino-4-imidazolecarboxamide <=> 1-(5'-Phosphoribosyl)-5-formamido-4-imidazolecarboxamide. 10-Formyltetrahydrofolate + 1-(5'-Phosphoribosyl)-5-amino-4-imidazolecarboxamide <=> Tetrahydrofolate + 1-(5'-Phosphoribosyl)-5-formamido-4-imidazolecarboxamide (R04560, EC 2.1.2.3). Catalysed by phosphoribosylaminoimidazolecarboxamide formyltransferase / IMP cyclohydrolase: purH (K6Q96_15870).
(11) 1-(5'-Phosphoribosyl)-5-formamido-4-imidazolecarboxamide <=> IMP. IMP + H2O <=> 1-(5'-Phosphoribosyl)-5-formamido-4-imidazolecarboxamide (R01127, EC 3.5.4.10). Catalysed by phosphoribosylaminoimidazolecarboxamide formyltransferase / IMP cyclohydrolase: purH.

Pentose phosphate pathway (Pentose phosphate cycle) (module M00004, complete in this genome):
(1) beta-D-Glucose 6-phosphate <=> D-Glucono-1,5-lactone 6-phosphate. beta-D-Glucose 6-phosphate + NADP+ <=> D-Glucono-1,5-lactone 6-phosphate + NADPH + H+ (R02736, EC 1.1.1.363, 1.1.1.49). Catalysed by glucose-6-phosphate 1-dehydrogenase: zwf (K6Q96_10905). Alternatively: beta-D-Glucose 6-phosphate + NAD+ <=> D-Glucono-1,5-lactone 6-phosphate + NADH + H+ (R10907, EC 1.1.1.363). Catalysed by glucose-6-phosphate 1-dehydrogenase: zwf.
(2) D-Glucono-1,5-lactone 6-phosphate <=> 6-Phospho-D-gluconate. D-Glucono-1,5-lactone 6-phosphate + H2O <=> 6-Phospho-D-gluconate (R02035, EC 3.1.1.31). Catalysed by 6-phosphogluconolactonase: pgl (K6Q96_10910).
(3) 6-Phospho-D-gluconate <=> D-Ribulose 5-phosphate. 6-Phospho-D-gluconate + NADP+ <=> D-Ribulose 5-phosphate + CO2 + NADPH + H+ (R01528, EC 1.1.1.44). Catalysed by 6-phosphogluconate dehydrogenase: gnd (K6Q96_10915). Alternatively: 6-Phospho-D-gluconate + NAD+ <=> D-Ribulose 5-phosphate + CO2 + NADH + H+ (R10221, EC 1.1.1.343). Catalysed by 6-phosphogluconate dehydrogenase: gnd.
(4) D-Ribulose 5-phosphate <=> D-Xylulose 5-phosphate. Reaction R01529 (rpe), as in step 13 of module M00165.
(5) From the product of step 3: D-Ribulose 5-phosphate <=> D-Ribose 5-phosphate. Reaction R01056 (rpiA), as in step 12 of module M00165.
(6) D-Ribose 5-phosphate + D-Xylulose 5-phosphate <=> Sedoheptulose 7-phosphate + D-Glyceraldehyde 3-phosphate. Reaction R01641 (tkt), as in step 11 of module M00165.
(7) Sedoheptulose 7-phosphate + D-Glyceraldehyde 3-phosphate <=> D-Erythrose 4-phosphate + D-Fructose 6-phosphate. Reaction R08575 (tal), as in step 9 of module M00165.
(8) D-Erythrose 4-phosphate + D-Xylulose 5-phosphate <=> D-Fructose 6-phosphate + D-Glyceraldehyde 3-phosphate. Reaction R01067 (tkt), as in step 7 of module M00165.
(9) D-Fructose 6-phosphate <=> alpha-D-Glucose 6-phosphate. alpha-D-Glucose 6-phosphate <=> D-Fructose 6-phosphate (R13199, EC 5.3.1.9). Catalysed by glucose-6-phosphate isomerase: pgi (K6Q96_15395).
(10) alpha-D-Glucose 6-phosphate <=> beta-D-Glucose 6-phosphate (R02739, EC 5.1.3.15, 5.3.1.9). Catalysed by glucose-6-phosphate 1-epimerase: K6Q96_12155; glucose-6-phosphate isomerase: pgi.

Citrate cycle (TCA cycle, Krebs cycle) (module M00009, complete in this genome):
(1) Acetyl-CoA + Oxaloacetate <=> Citrate. Citrate + CoA <=> Acetyl-CoA + H2O + Oxaloacetate (R00351, EC 2.3.3.1, 2.3.3.5). Catalysed by citrate synthase: K6Q96_04940, K6Q96_05755; 2-methylcitrate synthase: prpC (K6Q96_07440).
(2) Citrate <=> Isocitrate. Citrate <=> cis-Aconitate + H2O (R01325, EC 4.2.1.3). Catalysed by aconitate hydratase 2 / 2-methylisocitrate dehydratase: acnB (K6Q96_02060). Then: Isocitrate <=> cis-Aconitate + H2O (R01900, EC 4.2.1.3). Catalysed by aconitate hydratase 2 / 2-methylisocitrate dehydratase: acnB. Alternatively: Citrate <=> Isocitrate (R01324, EC 4.2.1.3). Catalysed by aconitate hydratase 2 / 2-methylisocitrate dehydratase: acnB.
(3) Isocitrate <=> 2-Oxoglutarate. Isocitrate + NADP+ <=> Oxalosuccinate + NADPH + H+ (R01899, EC 1.1.1.42). Catalysed by isocitrate dehydrogenase: icd (K6Q96_11780). Then: Oxalosuccinate <=> 2-Oxoglutarate + CO2 (R00268, EC 1.1.1.42). Catalysed by isocitrate dehydrogenase: icd. Alternatively: Isocitrate + NADP+ <=> 2-Oxoglutarate + CO2 + NADPH + H+ (R00267, EC 1.1.1.42). Catalysed by isocitrate dehydrogenase: icd.
(4) 2-Oxoglutarate + Enzyme N6-(lipoyl)lysine => [Dihydrolipoyllysine-residue succinyltransferase] S-succinyldihydrolipoyllysine. 2-Oxoglutarate + Thiamin diphosphate <=> 3-Carboxy-1-hydroxypropyl-ThPP + CO2 (R00621, EC 1.2.4.2). Catalysed by 2-oxoglutarate dehydrogenase E1 component: sucA (K6Q96_04965). Then: 3-Carboxy-1-hydroxypropyl-ThPP + Enzyme N6-(lipoyl)lysine <=> [Dihydrolipoyllysine-residue succinyltransferase] S-succinyldihydrolipoyllysine + Thiamin diphosphate (R03316, EC 1.2.4.2). Catalysed by 2-oxoglutarate dehydrogenase E1 component: sucA. Alternatively: 2-Oxoglutarate + Enzyme N6-(lipoyl)lysine <=> [Dihydrolipoyllysine-residue succinyltransferase] S-succinyldihydrolipoyllysine + CO2 (R01700, EC 1.2.4.2). Catalysed by 2-oxoglutarate dehydrogenase E1 component: sucA.
(5) [Dihydrolipoyllysine-residue succinyltransferase] S-succinyldihydrolipoyllysine => Succinyl-CoA + Enzyme N6-(dihydrolipoyl)lysine. Succinyl-CoA + Enzyme N6-(dihydrolipoyl)lysine <=> CoA + [Dihydrolipoyllysine-residue succinyltransferase] S-succinyldihydrolipoyllysine (R02570, EC 2.3.1.61). Catalysed by 2-oxoglutarate dehydrogenase E2 component (dihydrolipoamide succinyltransferase): odhB (K6Q96_04970).
(6) Enzyme N6-(dihydrolipoyl)lysine <=> Enzyme N6-(lipoyl)lysine. Enzyme N6-(dihydrolipoyl)lysine + NAD+ <=> Enzyme N6-(lipoyl)lysine + NADH + H+ (R07618, EC 1.8.1.4). Catalysed by dihydrolipoyl dehydrogenase: K6Q96_00960, lpdA (K6Q96_02035).
(7) Succinyl-CoA <=> Succinate. ATP + Succinate + CoA <=> ADP + Orthophosphate + Succinyl-CoA (R00405, EC 6.2.1.5). Catalysed by succinyl-CoA synthetase alpha subunit: sucD (K6Q96_04980); succinyl-CoA synthetase beta subunit: sucC (K6Q96_04975).
